Terpenoid backbone biosynthesis in Helicobacter pylori GAM249T
Subsystem of AGORA2 Helicobacter pylori GAM249T, a genome-scale metabolic model of Helicobacter pylori GAM249T, version 2.01. It holds 14 reactions and 10 genes.
Reactions are grouped by the subsystem they have in other AGORA2 strains.

1. 1-deoxy-D-xylulose 5-phosphate synthase (DXPS), EC 4.1.3.37
   Glyceraldehyde 3-phosphate + proton + Pyruvate => Carbon dioxide + 1-deoxy-D-xylulose 5-phosphate  (cytoplasm)
   Genes: 1159038.3.833.peg

2. 1-deoxy-D-xylulose reductoisomerase, reversible (DXPRIr), EC 1.1.1.267
   1-deoxy-D-xylulose 5-phosphate + proton + Nicotinamide adenine dinucleotide phosphate - reduced <=> 2-C-methyl-D-erythritol 4-phosphate + Nicotinamide adenine dinucleotide phosphate  (cytoplasm)
   Genes: HMPREF1410_RS10125 or WP_001949072.1

3. 2-C-methyl-D-erythritol 4-phosphate cytidylyltransferase (MEPCT), EC 2.7.7.60
   2-C-methyl-D-erythritol 4-phosphate + CTP + proton => 4-(cytidine 5-diphospho)-2-C-methyl-D-erythritol + Diphosphate  (cytoplasm)
   Genes: HMPREF1410_RS09420

4. 4-(cytidine 5-diphospho)-2-C-methyl-D-erythritol kinase (CDPMEK), EC 2.7.1.148
   4-(cytidine 5-diphospho)-2-C-methyl-D-erythritol + ATP => 2-phospho-4-(cytidine 5-diphospho)-2-C-methyl-D-erythritol + ADP + proton  (cytoplasm)
   Genes: HMPREF1410_RS07075

5. 2-C-methyl-D-erythritol 2,4-cyclodiphosphate synthase (MECDPS), EC 4.6.1.12
   2-phospho-4-(cytidine 5-diphospho)-2-C-methyl-D-erythritol => 2-C-methyl-D-erythritol 2,4-cyclodiphosphate + CMP  (cytoplasm)
   Genes: HMPREF1410_RS09420

6. 2C-methyl-D-erythritol 2,4 cyclodiphosphate dehydratase (MECDPDH2), EC 1.17.7.1
   2-C-methyl-D-erythritol 2,4-cyclodiphosphate + Nicotinamide adenine dinucleotide - reduced => 1-hydroxy-2-methyl-2-(E)-butenyl 4-diphosphate + Water + Nicotinamide adenine dinucleotide  (cytoplasm)
   Genes: HMPREF1410_RS04565

7. 1-hydroxy-2-methyl-2-(E)-butenyl 4-diphosphate reductase (dmpp) (DMPPS), EC 1.17.1.2
   1-hydroxy-2-methyl-2-(E)-butenyl 4-diphosphate + proton + Nicotinamide adenine dinucleotide - reduced => Dimethylallyl diphosphate + Water + Nicotinamide adenine dinucleotide  (cytoplasm)
   Genes: WP_000403562.1 or HMPREF1410_RS03170

8. 4-hydroxy-3-methylbut-2-enyl diphosphate reductase (NADP), reversible (DMPPS2r), EC 1.17.1.2
   1-hydroxy-2-methyl-2-(E)-butenyl 4-diphosphate + proton + Nicotinamide adenine dinucleotide phosphate - reduced <=> Dimethylallyl diphosphate + Water + Nicotinamide adenine dinucleotide phosphate  (cytoplasm)
   Genes: WP_000403562.1 or HMPREF1410_RS03170

9. dimethylallyl-diphosphate:leachianone-G 2-dimethylallyltransferase (LCNGDMAT)
   Dimethylallyl diphosphate + Leachianone G <=> Diphosphate + Sophoraflavanone G  (cytoplasm)
   Genes: HMPREF1410_RS02690 or WP_025454506.1

10. 1-hydroxy-2-methyl-2-(E)-butenyl 4-diphosphate reductase (ipdp) (IPDPS), EC 1.17.1.2
   1-hydroxy-2-methyl-2-(E)-butenyl 4-diphosphate + proton + Nicotinamide adenine dinucleotide - reduced => Water + Isopentenyl diphosphate + Nicotinamide adenine dinucleotide  (cytoplasm)
   Genes: WP_000403562.1 or HMPREF1410_RS03170

11. all-trans-Heptaprenyltransferase (HETT), EC 2.5.1.90
   all-trans-Heptaprenyl diphosphate + Isopentenyl diphosphate => all-trans-Octaprenyl diphosphate + Diphosphate  (cytoplasm)

12. trans-hexaprenyltranstransferase (HEXTT), EC 2.5.1.30
   all-trans-Hexaprenyl diphosphate + Isopentenyl diphosphate => all-trans-Heptaprenyl diphosphate + Diphosphate  (cytoplasm)

13. Hexaprenyl-pyrophosphate-synthase (IPFPHS), EC 2.5.1.83
   Farnesyl diphosphate + 3 Isopentenyl diphosphate => all-trans-Hexaprenyl diphosphate + 3 Diphosphate  (cytoplasm)

14. isopentenyl-diphosphateNAD(P)+ oxidoreductase (IPDPS2), EC 1.17.1.2
   1-hydroxy-2-methyl-2-(E)-butenyl 4-diphosphate + proton + Nicotinamide adenine dinucleotide phosphate - reduced => Water + Isopentenyl diphosphate + Nicotinamide adenine dinucleotide phosphate  (cytoplasm)
   Genes: WP_000403562.1 or HMPREF1410_RS03170